# Triacylglycerol Degradation TG(18:1(9Z)/22:1(13Z)/20:1(11Z)) (SMP0012896, PW013759)

Organism: Arabidopsis thaliana
Category: Metabolite Pathway / Metabolic

## Description
In higher plants, the primary seed storage reserve is triacylglycerol rather than carbohydrates. Thus, triacylglycerol degradation is an important pathway from which plants obtain energy for growth. First, triacylglycerol lipase, an enzyme localized to the oil body (storage vacuole) membrane, catalyzes the conversion of a triglyceride into a 1,2-diglyceride. Second, the predicted enzyme diglyceride lipase (coloured orange in the image) is theorized to catalyze the conversion of a 1,2-diglyceride iinto a 2-acylglycerol. Third, a 2-acylglycerol is spontaneously converted into a 1-monoglyceride. Fourth, acylhydrolase catalyzes the conversion of a 1-monoglyceride into glycerol. Fifth, glycerol kinase catalyzes the conversion of glycerol into glycerol 3-phosphate. Sixth, glycerol-3-phosphate dehydrogenase (coloured dark green in the image), localized to the mitochondrial inner membrane, catalyzes the conversion of glycerol 3-phosphate into glycerone phosphate.

## Steps
1. Water + TG(18:1(9Z)/22:1(13Z)/20:1(11Z)) => Hydrogen Ion + DG(18:1(9Z)/22:1(13Z)/0:0) + 11Z-Eicosenoic acid; catalysed by triacylglycerol lipase (SDP1); EC 3.1.1.3
2. Water + DG(18:1(9Z)/22:1(13Z)/0:0) => MG(0:0/22:1(13Z)/0:0) + Oleic acid + Hydrogen Ion; catalysed by diglyceride lipase (?); EC 3.1.1.34/3.1.1.79
3. MG(0:0/22:1(13Z)/0:0) => MG(22:1(13Z)/0:0/0:0); spontaneous
4. Water + MG(22:1(13Z)/0:0/0:0) => Glycerol + Hydrogen Ion + Erucic acid; catalysed by acylhydrolase (DSEL); EC 3.1.1.23
5. Glycerol + Adenosine triphosphate <=> Adenosine diphosphate + Hydrogen Ion + Glycerol 3-phosphate; catalysed by glycerol kinase (NHO1); EC 2.7.1.30
6. Transport: Glycerol 3-phosphate [Cytosol] => Glycerol 3-phosphate [Mitochondrial Inner Membrane]; transporter: glycerol 3-phosphate transporter (?)
7. Glycerol 3-phosphate + an electron-transfer quinone => Glycerone phosphate + electron-transfer quinol; catalysed by glycerol-3-phosphate dehydrogenase (SDP6); EC 1.1.5.3

## Linked pathways
diacylglycerol and triacylglycerol biosynthesis via TG(18:1(9Z)/22:1(13Z)/20:1(11Z))

## Proteins
glycerol kinase (NHO1, Q9M8L4); acylhydrolase (DSEL, O49523); glycerol 3-phosphate transporter (?, Z0Z000); glycerol-3-phosphate dehydrogenase (SDP6, Q9SS48); diglyceride lipase (?, Z0Z000); triacylglycerol lipase (SDP1, Q9LZA6)

## Metabolites
11Z-Eicosenoic acid; Adenosine diphosphate; Adenosine triphosphate; DG(18:1(9Z)/22:1(13Z)/0:0); Erucic acid; Glycerol; Glycerol 3-phosphate; Glycerone phosphate; Hydrogen Ion; MG(0:0/22:1(13Z)/0:0); MG(22:1(13Z)/0:0/0:0); Oleic acid; TG(18:1(9Z)/22:1(13Z)/20:1(11Z)); Water; an electron-transfer quinone; electron-transfer quinol

## References
PMID 22303259, PMID 21477884, PMID 14756771, PMID 12586344, PMID 11130712, PMID 27862469, PMID 11130713